Model Exported from COBRA Toolbox (Ampholyt/ppa-yli-comparison): Glycoprotein Metabolism
Organism: Yarrowia lipolytica CLIB122
7 reactions and 7 genes.

reaction | equation | compartment | EC | gene rule | PMID
Dolichol kinase | CTP + Dolichol -> CDP + Dolichol_phosphate + H | cytoplasm | 2.7.1.108 | YALI0E18942g | -
Dolichyl phosphate D mannosyltransferase | Dolichol_phosphate [cytoplasm] + GDP D mannose [cytoplasm] -> Dolichyl phosphate D mannose [endoplasmic_reticulum] + GDP [cytoplasm] | several | - | YALI0D06281g | -
Dolichyl phosphate mannose protein mannosyltransferase endoplasmic reticular | Dolichyl phosphate D mannose -> Dolichol_phosphate + H + Mannan | endoplasmic_reticulum | - | YALI0C23364g and YALI0E05929g and YALI0E15081g | -
Glycolipid 1 3 alpha D mannosyltransferase Golgi apparatus | GDP D mannose + beta D Mannosyldiacetylchitobiosyldiphosphodolichol -> GDP + H + alpha D mannosyl beta D mannosyl diacylchitobiosyldiphosphodolichol | Golgi | 2.4.1.132 | YALI0E31797g | -
Glycolipid 1 6 alpha D mannosyltransferase Golgi apparatus | GDP D mannose + alpha D mannosyl beta D mannosyl diacylchitobiosyldiphosphodolichol -> GDP + H + alpha D mannosyl 2 beta D mannosyl diacetylchitobiosyldiphosphodolichol | Golgi | - | - | -
Glycolipid 1 2 alpha D mannosyltransferase Golgi apparatus | GDP D mannose + alpha D mannosyl 2 beta D mannosyl diacetylchitobiosyldiphosphodolichol -> GDP + H + alpha D mannosyl 3 beta D mannosyl diacetylchitodiphosphodolichol | Golgi | 2.4.1.131 | YALI0D08558g | -
Glycolipid 1 2 alpha D mannosyltransferase Golgi apparatus | GDP D mannose + alpha D mannosyl 3 beta D mannosyl diacetylchitodiphosphodolichol -> GDP + H + alpha D Mannosyl 4 beta D mannosyl diacetylchitobiosyldiphosphodolichol | Golgi | 2.4.1.131 | YALI0D08558g | -